C5-branched dibasic acid metabolism in Saccharomyces cerevisiae S288C
Subsystem of The Consensus Genome-Scale Metabolic Model of Yeast (hongzhonglu/digital_cell_course), a genome-scale metabolic model of Saccharomyces cerevisiae S288C. It holds 4 reactions and 3 genes.

reaction | equation | compartment | EC | gene rule | PMID
r_0668: itaconate-CoA ligase (ADP-forming) | ATP + CoA + itaconate <-> ADP + itaconyl-CoA + phosphate | mitochondrion | 6.2.1.5 | LSC2 and LSC1 | 9874242
r_1008: spontaneous cis-aconitate(3-) to trans-aconitate | cis-aconitate <-> trans-aconitate | mitochondrion | - | - | 11329290
r_1009: spontaneous cis-aconitate(3-) to trans-aconitate | cis-aconitate <-> trans-aconitate | cytoplasm | - | - | 11329290
r_4184: 4-hydroxy-4-methyl-2-oxoglutarate pyruvate-lyase (pyruvate-forming) | 4-hydroxy-4-methyl-2-oxoglutarate <-> 2 pyruvate | cytoplasm | 4.1.3.17, 4.1.1.3 | YER010C | -